Terpenoid backbone biosynthesis in Enterococcus faecalis TX1322
Subsystem of AGORA2 Enterococcus faecalis TX1322, a genome-scale metabolic model of Enterococcus faecalis TX1322, version 2.01. It holds 8 reactions and 6 genes.

- 2-trans,6-trans,10-trans-geranylgeranyl diphosphate(3-) + Isopentenyl diphosphate → all-trans-Pentaprenyl diphosphate + Diphosphate in the cytosol. geranylgeranyltranstransferase (EC 2.5.1.81), encoded by (525278.3.peg.2025 and 525278.3.peg.2026) or 525278.3.peg.85.
- Isopentenyl diphosphate + all-trans-Pentaprenyl diphosphate → all-trans-Hexaprenyl diphosphate + Diphosphate in the cytosol. trans-pentaprenyltranstransferase (EC 2.5.1.90), encoded by (525278.3.peg.2025 and 525278.3.peg.2026) or 525278.3.peg.85.
- all-trans-Hexaprenyl diphosphate + Isopentenyl diphosphate → all-trans-Heptaprenyl diphosphate + Diphosphate in the cytosol. trans-hexaprenyltranstransferase (EC 2.5.1.30), encoded by (525278.3.peg.2025 and 525278.3.peg.2026) or (525278.3.peg.2026 and 525278.3.peg.85).
- all-trans-Heptaprenyl diphosphate + Isopentenyl diphosphate → all-trans-Octaprenyl diphosphate + Diphosphate in the cytosol. all-trans-Heptaprenyltransferase (EC 2.5.1.90), no gene assigned.
- 2-C-methyl-D-erythritol 4-phosphate + CTP + H+ → 4-(cytidine 5-diphospho)-2-C-methyl-D-erythritol + Diphosphate in the cytosol. 2-C-methyl-D-erythritol 4-phosphate cytidylyltransferase (EC 2.7.7.60), encoded by 525278.3.peg.37.
- 4-(cytidine 5-diphospho)-2-C-methyl-D-erythritol + ATP → 2-phospho-4-(cytidine 5-diphospho)-2-C-methyl-D-erythritol + ADP + H+ in the cytosol. 4-(cytidine 5-diphospho)-2-C-methyl-D-erythritol kinase (EC 2.7.1.148), encoded by 525278.3.peg.2630.
- 2-phospho-4-(cytidine 5-diphospho)-2-C-methyl-D-erythritol → 2-C-methyl-D-erythritol 2,4-cyclodiphosphate + CMP in the cytosol. 2-C-methyl-D-erythritol 2,4-cyclodiphosphate synthase (EC 4.6.1.12), encoded by 525278.3.peg.2639.
- Farnesyl diphosphate + 4 Isopentenyl diphosphate → all-trans-Heptaprenyl diphosphate + 4 Diphosphate in the cytosol. prenyl transferase (EC 2.5.1.30), no gene assigned.